One subsystem of blankName (saracardoso/Metabolic_Models), a genome-scale metabolic model of Homo sapiens: 230 reactions and 97 genes (part 1 of 2).

1. MAR01581, EC 1.14.13.17
   cholesterol + H+ + NADPH + O2 -> 7alpha-hydroxycholesterol + H2O + NADP+  (endoplasmic reticulum)
   Genes: CYP7A1
   Evidence: PMID 1591235, 2106520, 7288293
   KEGG R01463; MetaNetX MNXR107010, MNXR124730 Closed in the default model.

2. MAR01584, EC 1.1.1.181
   7alpha-hydroxycholesterol + NAD+ -> 7alpha-hydroxycholest-4-en-3-one + H+ + NADH  (endoplasmic reticulum)
   Genes: HSD3B7
   Rhea 11897, 11896; KEGG R04263 Closed in the default model.

3. MAR01589, EC 1.14.13.95
   7alpha-hydroxycholest-4-en-3-one + H+ + NADPH + O2 -> 7alpha,12alpha-dihydroxycholest-4-en-3-one + H2O + NADP+  (endoplasmic reticulum)
   Genes: CYP8B1
   Evidence: PMID 1591235, 6806291
   Rhea 10505, 10504; KEGG R04826; MetaNetX MNXR102297, MNXR109144 Closed in the default model.

4. MAR01590, EC 1.14.13.95
   7alpha-hydroxycholest-4-en-3-one + H+ + NADH + O2 -> 7alpha,12alpha-dihydroxycholest-4-en-3-one + H2O + NAD+  (endoplasmic reticulum)
   Genes: CYP8B1

5. Cholest-5-Ene-3Beta, 7Alpha-Diol:NAD+ 3-Oxidoreductase Bile Acid Biosynthesis, EC 1.1.1.181
   25-hydroxycholesterol + NADP+ <-> 7alpha-hydroxycholest-4-en-3-one + H+ + NADPH  (endoplasmic reticulum)
   Genes: HSD3B7
   Evidence: PMID 12679481
   MetaNetX MNXR105366

6. MAR01585, EC 1.1.1.181
   7alpha-hydroxycholesterol + NADP+ -> 7alpha-hydroxycholest-4-en-3-one + H+ + NADPH  (endoplasmic reticulum)
   Genes: HSD3B7
   Evidence: PMID 12679481
   KEGG R04264; MetaNetX MNXR105366, MNXR108768 Closed in the default model.

7. MAR01595, EC 1.3.1.3, 1.3.99.6
   7alpha,12alpha-dihydroxycholest-4-en-3-one + H+ + NADPH -> 7alpha,12alpha-dihydroxy-5beta-cholestan-3-one + NADP+  (cytosol)
   Genes: AKR1D1
   Evidence: PMID 7508385
   Rhea 46633, 46632; KEGG R04817; MetaNetX MNXR109138, MNXR124224

8. MAR01598, EC 1.1.1.50
   7alpha,12alpha-dihydroxy-5beta-cholestan-3-one + H+ + NADH -> 5beta-cholestan-3alpha,7alpha,12alpha-triol + NAD+  (cytosol)
   Genes: AKR1C4
   Evidence: PMID 1591235, 3459552
   KEGG R04824; MetaNetX MNXR109142, MNXR95669

9. MAR01604, EC 1.14.13.15
   5beta-cholestan-3alpha,7alpha,12alpha-triol + H+ + NADPH + O2 -> 5beta-cholestane-3alpha,7alpha,12alpha,26-tetrol + H2O + NADP+  (cytosol)
   Genes: CYP27A1
   Evidence: PMID 1591235, 271969, 4026854, 7077149
   KEGG R04807; MetaNetX MNXR109131 Closed in the default model.

10. MAR01608, EC 1.14.13.15
   5beta-cholestane-3alpha,7alpha,12alpha,26-tetrol + NAD+ -> 3alpha,7alpha,12alpha-trihydroxy-5beta-cholestan-26-al + H+ + NADH  (cytosol)
   Genes: CYP27A1
   Evidence: PMID 1591235, 6338006
   KEGG R03507; MetaNetX MNXR108216 Closed in the default model.

11. MAR01611, EC 1.14.13.15
   3alpha,7alpha,12alpha-trihydroxy-5beta-cholestan-26-al + H2O + NAD+ -> 3alpha,7alpha,12alpha-trihydroxy-5beta-cholestanate + 2 H+ + NADH  (cytosol)
   Genes: CYP27A1
   Evidence: PMID 1591235, 5723340, 5914340
   KEGG R03506; MetaNetX MNXR108215 Closed in the default model.

12. MAR01627, EC 6.2.1.7
   3alpha,7alpha,12alpha-trihydroxy-5beta-cholestanate + ATP + CoA -> 25(R)THCA-CoA + AMP + PPi  (cytosol)
   Genes: SLC27A5 or SLC27A2
   Evidence: PMID 10479480, 10749848, 11980911
   KEGG R08733; MetaNetX MNXR112239

13. Aldehyde Dehydrogenase (NAD+), EC 1.2.1.3
   3alpha,7alpha,12alpha-trihydroxy-5beta-cholestanate + 2 H+ + NADH -> H2O + NAD+ + 3alpha,7alpha,12alpha-trihydroxy-5beta-cholestan-27-al  (cytosol)
   Genes: ALDH3A1 or ALDH9A1
   Evidence: PMID 1591235 Closed in the default model.

14. RE2626C
   H2O + NADP+ + 3alpha,7alpha,12alpha-trihydroxy-5beta-cholestan-27-al -> 3alpha,7alpha,12alpha-trihydroxy-5beta-cholestanate + 2 H+ + NADPH  (cytosol)
   Evidence: PMID 9210654, 9660774
   MetaNetX MNXR103704 Closed in the default model.

15. MAR01803, EC 1.14.13.15
   3alpha,7alpha,12alpha-trihydroxy-5beta-cholestan-26-al + H+ + NADH -> 5beta-cholestane-3alpha,7alpha,12alpha,27-tetraol + NAD+  (cytosol)
   Genes: CYP27A1
   Evidence: PMID 9660774
   KEGG R03507; MetaNetX MNXR103703 Closed in the default model.

16. MAR01804, EC 1.14.13.-
   5beta-cholestane-3alpha,7alpha,12alpha,27-tetraol + H+ + NADPH + O2 -> 5beta-cholestane-3alpha,7alpha,12alpha,27,27-pentaol + H2O + NADP+  (cytosol)
   Genes: CYP2E1 or CYP27A1
   Evidence: PMID 9210654, 9660774
   MetaNetX MNXR103851 Closed in the default model.

17. RE3252C
   5beta-cholestane-3alpha,7alpha,12alpha,27,27-pentaol -> H2O + 3alpha,7alpha,12alpha-trihydroxy-5beta-cholestan-27-al  (cytosol)
   Evidence: PMID 9210654, 9660774
   MetaNetX MNXR103852 Closed in the default model.

18. RE3251C
   5beta-cholestane-3alpha,7alpha,12alpha,26-tetrol + H+ + NADPH + O2 -> 5beta-cholestane-3alpha,7alpha,12alpha,27,27-pentaol + H2O + NADP+  (cytosol)
   Evidence: PMID 9210654, 9660774
   MetaNetX MNXR103851 Closed in the default model.

19. MAR01599, EC 1.1.1.50, 1.1.1.213
   7alpha,12alpha-dihydroxy-5beta-cholestan-3-one + H+ + NADPH -> 5beta-cholestan-3alpha,7alpha,12alpha-triol + NADP+  (cytosol)
   Genes: AKR1C2 or AKR1C1 or AKR1C3 or AKR1C4
   Evidence: PMID 1591235, 3459552
   KEGG R04825; MetaNetX MNXR105379, MNXR109143 Closed in the default model.

20. MAR01605, EC 1.14.13.15
   5beta-cholestan-3alpha,7alpha,12alpha-triol + H+ + NADPH + O2 -> 5beta-cholestane-3alpha,7alpha,12alpha,26-tetrol + H2O + NADP+  (mitochondria)
   Genes: CYP27A1
   Evidence: PMID 1708392, 2019602, 9660774
   KEGG R04807; MetaNetX MNXR102264, MNXR109131 Closed in the default model.

21. MAR01609, EC 1.14.13.15
   5beta-cholestane-3alpha,7alpha,12alpha,26-tetrol + NAD+ -> 3alpha,7alpha,12alpha-trihydroxy-5beta-cholestan-26-al + H+ + NADH  (mitochondria)
   Genes: CYP27A1
   KEGG R03507; MetaNetX MNXR102265 Closed in the default model.

22. MAR01613, EC 1.14.13.15
   3alpha,7alpha,12alpha-trihydroxy-5beta-cholestan-26-al + NADH + O2 -> 3alpha,7alpha,12alpha-trihydroxy-5beta-cholestanate + H2O + NAD+  (mitochondria)
   Genes: CYP27A1 Closed in the default model.

23. Aldehyde Dehydrogenase (NAD+), EC 1.2.1.3
   3alpha,7alpha,12alpha-trihydroxy-5beta-cholestanate + 2 H+ + NADH -> 3alpha,7alpha,12alpha-trihydroxy-5beta-cholestan-27-al + H2O + NAD+  (mitochondria)
   Genes: ALDH2 or ALDH1B1 or ALDH7A1
   Evidence: PMID 1591235 Closed in the default model.

24. MAR01806, EC 1.14.13.15
   3alpha,7alpha,12alpha-trihydroxy-5beta-cholestan-27-al + H+ + NADH -> 5beta-cholestane-3alpha,7alpha,12alpha,27-tetraol + NAD+  (mitochondria)
   Genes: CYP27A1
   Evidence: PMID 9660774
   KEGG R03507 Closed in the default model.

25. MAR01805, EC 1.14.13.-
   5beta-cholestane-3alpha,7alpha,12alpha,27-tetraol + H+ + NADPH + O2 -> 5beta-cholestane-3alpha,7alpha,12alpha,27,27-pentaol + H2O + NADP+  (mitochondria)
   Genes: CYP2E1 or CYP27A1
   Evidence: PMID 9210654, 9660774
   MetaNetX MNXR103851 Closed in the default model.

26. MAR01807, EC 1.14.13.15
   3alpha,7alpha,12alpha-trihydroxy-5beta-cholestan-27-al + H2O -> 5beta-cholestane-3alpha,7alpha,12alpha,27,27-pentaol  (mitochondria)
   Genes: CYP27A1
   Evidence: PMID 9210654, 9660774
   MetaNetX MNXR103852 Closed in the default model.

27. RE2626M
   3alpha,7alpha,12alpha-trihydroxy-5beta-cholestan-27-al + H2O + NADP+ -> 3alpha,7alpha,12alpha-trihydroxy-5beta-cholestanate + 2 H+ + NADPH  (mitochondria)
   Genes: CYP27A1
   Evidence: PMID 9210654, 9660774 Closed in the default model.

28. MAR01614, EC 1.14.13.15
   3alpha,7alpha,12alpha-trihydroxy-5beta-cholestan-26-al + NADPH + O2 -> 3alpha,7alpha,12alpha-trihydroxy-5beta-cholestanate + H2O + NADP+  (mitochondria)
   Genes: CYP27A1
   Evidence: PMID 1708392, 9660774
   KEGG R08761; MetaNetX MNXR102266, MNXR124731 Closed in the default model.

29. MAR01610, EC 1.14.13.15
   5beta-cholestane-3alpha,7alpha,12alpha,26-tetrol + NADP+ -> 3alpha,7alpha,12alpha-trihydroxy-5beta-cholestan-26-al + H+ + NADPH  (mitochondria)
   Genes: CYP27A1
   Evidence: PMID 1708392, 9660774
   MetaNetX MNXR124729, MNXR97377 Closed in the default model.

30. RE2625M, EC 1.14.13.67
   5beta-cholestane-3alpha,7alpha,12alpha,26-tetrol + NAD+ -> 3alpha,7alpha,12alpha-trihydroxy-5beta-cholestan-27-al + H+ + NADH  (mitochondria)
   Genes: CYP27A1
   Evidence: PMID 9660774 Closed in the default model.

31. RE3251M
   5beta-cholestane-3alpha,7alpha,12alpha,26-tetrol + H+ + NADPH + O2 -> 5beta-cholestane-3alpha,7alpha,12alpha,27,27-pentaol + H2O + NADP+  (mitochondria)
   Genes: CYP27A1
   Evidence: PMID 9210654, 9660774
   MetaNetX MNXR103851 Closed in the default model.

32. MAR01624, EC 6.2.1.7
   3alpha,7alpha,12alpha-trihydroxy-5beta-cholestanate + ATP + CoA -> 25(R)THCA-CoA + AMP + PPi  (endoplasmic reticulum)
   Genes: SLC27A5 or SLC27A2
   Evidence: PMID 10198260, 3183523, 8301225
   KEGG R08733; MetaNetX MNXR105207, MNXR108978 Closed in the default model.

33. MAR01625, EC 6.2.1.7
   3alpha,7alpha,12alpha-trihydroxy-5beta-cholestanate + ATP + CoA -> 25(R)THCA-CoA + AMP + PPi  (peroxisome)
   Genes: SLC27A5 or SLC27A2
   KEGG R08733; MetaNetX MNXR105207 Closed in the default model.

34. MAR01632, EC 5.1.99.4
   25(R)THCA-CoA -> 25(S)THCA-CoA  (peroxisome)
   Genes: AMACR
   Evidence: PMID 11864182, 11060344, 10709654, 11060344, 11060344
   KEGG R08734; MetaNetX MNXR112240

35. MAR01638, EC 1.3.3.6, 1.17.99.-
   25(S)THCA-CoA + FADH2 + O2 -> 3alpha,7alpha,12alpha-trihydroxy-5beta-cholest-24-enoyl-CoA + FAD + 2 H2O  (peroxisome)
   Genes: ACOX3 or ACOX1

36. MAR01642, EC 4.2.1.107
   3alpha,7alpha,12alpha-trihydroxy-5beta-cholest-24-enoyl-CoA + H2O -> (24R,25R)3alpha,7alpha,12alpha,24-tetrahydroxy-5beta-cholestanoyl-CoA  (peroxisome)
   Genes: ACAA1 and EHHADH and HSD17B4
   Evidence: PMID 8902629
   KEGG R04813; MetaNetX MNXR105377, MNXR109137

37. MAR01646, EC 1.1.1.35, 1.1.1.211
   (24R,25R)3alpha,7alpha,12alpha,24-tetrahydroxy-5beta-cholestanoyl-CoA + NAD+ -> 3alpha,7alpha,12alpha-trihydroxy-5beta-24-oxocholestanoyl-CoA + H+ + NADH  (peroxisome)
   Genes: ACAA1 and EHHADH and HSD17B4
   Evidence: PMID 11330072
   KEGG R04812; MetaNetX MNXR105376, MNXR109136

38. MAR01652, EC 2.3.1.176, 2.3.1.16
   3alpha,7alpha,12alpha-trihydroxy-5beta-24-oxocholestanoyl-CoA + CoA -> choloyl-CoA + propanoyl-CoA  (peroxisome)
   Genes: ACAA1 or SCP2 or MYO5B
   Evidence: PMID 1121274, 11356164, 6378901
   KEGG R03719; MetaNetX MNXR104297, MNXR108369

39. MAR01663, EC 3.1.2.27
   choloyl-CoA + H2O -> cholate + CoA + H+  (peroxisome)
   Genes: ACOT8
   Evidence: PMID 11454857, 10944470, 10817395, 11673457
   Rhea 14542, 14541; KEGG R07296; MetaNetX MNXR103558, MNXR110971

40. MAR01667, EC 2.3.1.65
   choloyl-CoA + taurine -> CoA + taurocholate  (peroxisome)
   Genes: BAAT
   Evidence: PMID 10884298, 12239217, 12543708, 15026425, 3741411, 6884990
   KEGG R03720; MetaNetX MNXR108370, MNXR96203 Closed in the default model.

41. Bile Acid Coenzyme A: Amino Acid N-Acyltransferase, EC 2.3.1.65
   choloyl-CoA + glycine -> CoA + glycocholate  (peroxisome)
   Genes: BAAT
   MetaNetX MNXR96202 Closed in the default model.

42. Hydroxysteroid (17-Beta) Dehydrogenase 4, EC 3.10.1.1
   3alpha,7alpha,12alpha-trihydroxy-5beta-cholest-24-enoyl-CoA + H+ + NADPH + O2 -> 3alpha,7alpha,12alpha-trihydroxy-5beta-24-oxocholestanoyl-CoA + H2O + NADP+  (peroxisome)
   Genes: HSD17B4
   MetaNetX MNXR100720

43. MAR01639, EC 1.3.3.6, 1.17.99.-
   25(S)THCA-CoA + O2 -> 3alpha,7alpha,12alpha-trihydroxy-5beta-cholest-24-enoyl-CoA + H2O2  (peroxisome)
   Genes: ACOX3 or ACOX1
   Evidence: PMID 11356170, 8943006
   MetaNetX MNXR105369, MNXR124225 Closed in the default model.

44. MAR01635, EC 5.1.99.4
   25(R)THCA-CoA -> 25(S)THCA-CoA  (mitochondria)
   Genes: AMACR
   Evidence: PMID 11864182, 11060344, 10709654, 11060344, 11060344
   KEGG R08734; MetaNetX MNXR112240

45. MAR01637, EC 1.3.3.6, 1.17.99.-
   25(S)THCA-CoA + O2 -> 3alpha,7alpha,12alpha-trihydroxy-5beta-cholest-24-enoyl-CoA + H2O2  (mitochondria)
   Genes: ACOX3 or ACOX1
   Evidence: PMID 10709654
   MetaNetX MNXR105369, MNXR124225

46. MAR01653, EC 2.3.1.176, 2.3.1.16
   3alpha,7alpha,12alpha-trihydroxy-5beta-24-oxocholestanoyl-CoA + CoA -> choloyl-CoA + propanoyl-CoA  (mitochondria)
   Genes: ACAA1 or SCP2 or MYO5B
   Evidence: PMID 1121274, 11356164, 6378901
   KEGG R03719; MetaNetX MNXR104297, MNXR108369

47. MAR01662, EC 3.1.2.27
   choloyl-CoA + H2O -> cholate + CoA + H+  (mitochondria)
   Genes: ACOT8
   Evidence: PMID 11454857, 10944470, 10817395, 11673457
   Rhea 14542, 14541; KEGG R07296; MetaNetX MNXR103558, MNXR110971

48. MAR03799, EC 3.1.2.2
   H2O + propanoyl-CoA -> CoA + H+ + propanoate  (mitochondria)
   Genes: ACOT7 or ACOT2 or BAAT or ACOT4 or ACOT1 or ACOT6
   Evidence: PMID 11013297, 11013297
   Rhea 40104, 40103; MetaNetX MNXR103712 Closed in the default model.

49. MAR01659
   ATP [cytosol] + choloyl-CoA [cytosol] + H2O [cytosol] -> ADP [cytosol] + choloyl-CoA [peroxisome] + H+ [cytosol] + Pi [cytosol]
   Genes: IDH3G or PDZD4 or ABCD1 or SLC6A8 or PNCK or DUSP9 or SSR4 or SRPK3 or BCAP31 or PLXNB3 or L1CAM
   Evidence: PMID 18619829
   MetaNetX MNXR106313 Closed in the default model.

50. MAR01660, EC 3.1.2.27
   choloyl-CoA + H2O -> cholate + CoA + H+  (cytosol)
   Genes: ACOT8
   Evidence: PMID 10884298
   Rhea 14542, 14541; KEGG R07296; MetaNetX MNXR103558, MNXR110971

51. MAR01830, EC 1.14.13.17
   cholate + H2O + NADP+ -> 3alpha,12alpha-dihydroxy-5beta-cholanate + H+ + NADPH + O2  (cytosol)
   Genes: CYP7A1
   Evidence: PMID 12393855, 11344576
   MetaNetX MNXR103610

52. MAR01832, EC 6.2.1.7
   3alpha,12alpha-dihydroxy-5beta-cholanate + ATP + CoA <-> AMP + deoxycholoyl-CoA + PPi  (cytosol)
   Genes: SLC27A5 or SLC27A2
   Evidence: PMID 6639941
   MetaNetX MNXR103707

53. MAR01835, EC 2.3.1.65
   CoA + H+ + taurodeoxycholate <-> deoxycholoyl-CoA + taurine  (cytosol)
   Genes: BAAT
   Evidence: PMID 11980911, 11980911, 10884298
   MetaNetX MNXR103561

54. MAR10069
   deoxycholoyl-CoA + glycine -> CoA + glycodeoxycholate  (cytosol) Closed in the default model.

55. Glycodeoxycholic acid sulfotransferase, EC 2.8.2.14
   glycodeoxycholate + PAPS -> H+ + PAP + Glycodeoxycholic acid 3-sulfate  (cytosol)
   Genes: SULT2A1
   Evidence: PMID 16949895, 19131563, 25210150 Closed in the default model.

56. MAR01843, EC 2.8.2.14
   PAPS + taurolithocholate <-> H+ + PAP + sulfotaurolithocholate  (cytosol)
   Genes: SULT2A1
   KEGG R03987; MetaNetX MNXR108572

57. MAR01668, EC 2.3.1.65
   choloyl-CoA + taurine -> CoA + taurocholate  (cytosol)
   Genes: BAAT
   Evidence: PMID 10884298, 12239217, 12543708, 15026425, 3741411, 6884990
   KEGG R03720; MetaNetX MNXR108370, MNXR96203

58. Taurocholic acid sulfotransferase, EC 2.8.2.14
   PAPS + taurocholate -> H+ + PAP + Taurocholic acid 3-sulfate  (cytosol)
   Genes: SULT2A1
   Evidence: PMID 16949895, 19131563, 25210150 Closed in the default model.

59. MAR01723, EC 2.3.1.65
   chenodeoxycholoyl-CoA + taurine -> CoA + taurochenodeoxycholate  (cytosol)
   Genes: BAAT
   Evidence: PMID 12810727, 6884990
   KEGG R08745

60. Taurochenodeoxycholic acid 6alpha-hydroxylase, EC 1.14.13.97
   NADPH + O2 + taurochenodeoxycholate -> H2O + NADP+ + Taurohyocholic acid; N-(3alpha,6alpha,7alpha-Trihydroxy-5beta-cholan-24-oyl)taurine  (cytosol)
   Genes: CYP3A4
   Evidence: PMID 10216279, 17263554 Closed in the default model.

61. Taurochenodeoxycholic acid sulfotransferase, EC 2.8.2.14
   PAPS + taurochenodeoxycholate -> H+ + PAP + Taurochenodeoxycholic acid 3-sulfate  (cytosol)
   Genes: SULT2A1
   Evidence: PMID 16949895, 19131563, 25210150 Closed in the default model.

62. MAR01841, EC 6.2.1.-, 2.3.1.65
   AMP + H+ + PPi + taurolithocholate <-> ATP + lithocholate + taurine  (cytosol)
   Genes: BAAT
   Evidence: PMID 11980911, 11980911

63. MAR01838, EC 1.14.13.97
   2 H+ + lithocholate + NADPH + O2 -> H2O + hyodeoxycholate + NADP+  (cytosol)
   Genes: CYP3A4
   KEGG R07206; MetaNetX MNXR110894

64. UDP-Glucuronosyltransferase (UGT) cytosolic (hyodeoxycholic acid), EC 2.4.1.17
   hyodeoxycholate + UDP-glucuronate -> H+ + UDP + Hyodeoxycholic acid-24glucuronide, HDCA-24G  (cytosol)
   Genes: UGT2A3 or UGT2A1 or UGT1A3
   Evidence: PMID 10529008, 8244999, 21995321, 23756265 Closed in the default model.

65. UDP-Glucuronosyltransferase (UGT) cytosolic (hyodeoxycholic acid), EC 2.4.1.17
   hyodeoxycholate + UDP-glucuronate -> H+ + UDP + Hyodeoxycholic acid-6glucuronide, HDCA-6G  (cytosol)
   Genes: UGT2A3 or UGT2B4 or UGT2B7 or UGT2A1
   Evidence: PMID 10529008, 8244999, 23756265 Closed in the default model.

66. MAR10121, EC 6.2.1.7
   ATP + CoA + hyodeoxycholate -> AMP + H+ + PPi + hyodeoxycholoyl-CoA  (cytosol)

67. MAR10122
   H2O + hyodeoxycholoyl-CoA -> CoA + hyodeoxycholate  (cytosol) Closed in the default model.

68. MAR10123
   taurine + hyodeoxycholoyl-CoA -> CoA + H+ + tauro-hyodeoxycholic acid  (cytosol) Closed in the default model.

69. MAR10124
   glycine + hyodeoxycholoyl-CoA -> CoA + H+ + glycohyodeoxycholic acid  (cytosol)

70. MAR01839, EC 1.14.13.95
   H+ + lithocholate + NADPH + O2 -> 3alpha,12alpha-dihydroxy-5beta-cholanate + H2O + NADP+  (cytosol)
   Genes: CYP8B1
   Evidence: PMID 11980911
   MetaNetX MNXR103708 Closed in the default model.

71. MAR01834, EC 3.5.1.24
   3alpha,12alpha-dihydroxy-5beta-cholanate + glycine + H+ -> glycodeoxycholate + H2O  (cytosol)
   KEGG R04486; MetaNetX MNXR108918 Closed in the default model.

72. 3-dehydro-deoxycholic acid formation, EC 1.14.13.97
   3alpha,12alpha-dihydroxy-5beta-cholanate + H+ + NADPH + O2 -> 2 H2O + NADP+ + 3-dehydro-Deoxycholate  (cytosol)
   Genes: CYP3A4
   Evidence: PMID 15708356, 17263554 Closed in the default model.

73. UDP-Glucuronosyltransferase (UGT) cytosolic (deoxycholic acid), EC 2.4.1.17
   3alpha,12alpha-dihydroxy-5beta-cholanate + UDP-glucuronate -> UDP + Deoxycholic acid-24glucuronide, CDA-24G  (cytosol)
   Genes: UGT2B7 or UGT2A1
   Evidence: PMID 23756265, 21995321 Closed in the default model.

74. UDP-Glucuronosyltransferase (UGT) cytosolic (deoxycholic acid), EC 2.4.1.17
   3alpha,12alpha-dihydroxy-5beta-cholanate + UDP-glucuronate -> UDP + Deoxycholic acid-3glucuronide, CDA-3G  (cytosol)
   Genes: UGT2B7 or UGT2A1
   Evidence: PMID 23756265, 21995321 Closed in the default model.

75. Deoxycholic acid sulfotransferase, EC 2.8.2.14
   3alpha,12alpha-dihydroxy-5beta-cholanate + PAPS -> H+ + PAP + Deoxycholic acid 3-sulfate  (cytosol)
   Genes: SULT2A1
   Evidence: PMID 16949895, 19131563, 25210150 Closed in the default model.

76. MAR01844, EC 6.2.1.-, 2.3.1.65
   AMP + glycolithocholate + H+ + PPi <-> ATP + glycine + lithocholate  (cytosol)
   Genes: BAAT
   Evidence: PMID 11980911, 11980911

77. MAR01670, EC 2.3.1.65
   choloyl-CoA + glycine -> CoA + glycocholate  (cytosol)
   Genes: BAAT
   Evidence: PMID 10884298, 12239217, 12543708, 15026425, 3741411, 6884990
   KEGG R03718; MetaNetX MNXR108368, MNXR96202

78. Glycocholic acid sulfotransferase, EC 2.8.2.14
   glycocholate + PAPS -> H+ + PAP + Glycocholic acid 3-sulfate  (cytosol)
   Genes: SULT2A1
   Evidence: PMID 16949895, 19131563, 25210150 Closed in the default model.

79. MAR01722, EC 2.3.1.65
   chenodeoxycholoyl-CoA + glycine -> CoA + glycochenodeoxycholate  (cytosol)
   Genes: BAAT
   Evidence: PMID 12810727, 6884990
   KEGG R08744; MetaNetX MNXR96206 Closed in the default model.

80. Glycochenodeoxycholic acid sulfotransferase, EC 2.8.2.14
   glycochenodeoxycholate + PAPS -> H+ + PAP + Glycochenodeoxycholic acid 3-sulfate  (cytosol)
   Genes: SULT2A1
   Evidence: PMID 16949895, 19131563, 25210150 Closed in the default model.

81. Formation of Glycoursodeoxycholate
   glycine + Ursodeoxycholyl Coenzyme A -> CoA + glycoursodeoxycholate  (cytosol)
   Genes: BAAT
   Evidence: PMID 11344576, 6631218 Closed in the default model.

82. Transport of Bile Acid, Glycoursodeoxycholate, Active Transport
   ATP [cytosol] + glycoursodeoxycholate [cytosol] + H2O [cytosol] -> ADP [cytosol] + glycoursodeoxycholate [extracellular] + H+ [cytosol] + Pi [cytosol]
   Genes: ABCB11 or ABCC3 or ABCC11
   Evidence: PMID 19498215
   Rhea 50069, 50068 Closed in the default model.

83. Glycoursodeoxycholic acid sulfotransferase, EC 2.8.2.14
   glycoursodeoxycholate + PAPS -> H+ + PAP + Glycoursodeoxycholic acid 3-sulfate  (cytosol)
   Genes: SULT2A1
   Evidence: PMID 16949895, 19131563, 25210150 Closed in the default model.

84. MAR10108
   glycine + hyocholoyl-CoA -> CoA + H+ + glycohyocholic acid  (cytosol)
   Evidence: PMID 12810727, 6884990

85. MAR10114
   glycine + dehydrocholoyl-CoA -> CoA + H+ + glycodehydrocholic acid  (cytosol)
   Evidence: PMID 12810727, 6884990

86. MAR10131
   glycine + ursodeoxycholoyl-CoA -> CoA + glycoursodeoxycholate  (cytosol)

87. 3-dehydro-lithocholic acid formation, EC 1.14.13.97
   H+ + lithocholate + NADPH + O2 -> 2 H2O + NADP+ + 3-dehydro-Lithocholate  (cytosol)
   Genes: CYP3A4
   Evidence: PMID 15708356, 17263554 Closed in the default model.

88. UDP-Glucuronosyltransferase (UGT) cytosolic (lithocholic acid), EC 2.4.1.17
   lithocholate + UDP-glucuronate -> UDP + Lithocholic acid-24glucuronide, CDCA-24G  (cytosol)
   Genes: UGT2A3 or UGT2B7 or UGT2A1 or UGT1A3
   Evidence: PMID 17058234, 23756265, 25210150 Closed in the default model.

89. UDP-Glucuronosyltransferase (UGT) cytosolic (lithocholic acid), EC 2.4.1.17
   lithocholate + UDP-glucuronate -> UDP + Lithocholic acid-3glucuronide, CDCA-3G  (cytosol)
   Genes: UGT2A3 or UGT2B7 or UGT2A1
   Evidence: PMID 17058234, 23756265, 25210150, 16749861, 10529008, 21995321 Closed in the default model.

90. Lithocholic acid sulfotransferase, EC 2.8.2.14
   lithocholate + PAPS -> H+ + PAP + Lithocholic acid 3-sulfate  (cytosol)
   Genes: SULT2A1
   Evidence: PMID 16949895, 19131563, 25210150 Closed in the default model.

91. Formation of Tauroursodeoxycholate
   taurine + Ursodeoxycholyl Coenzyme A -> CoA + tauroursodeoxycholate  (cytosol)
   Genes: BAAT
   Evidence: PMID 11344576, 6631218

92. Transport of Bile Acid, Tauroursodeoxycholate, Active Transport
   ATP [cytosol] + H2O [cytosol] + tauroursodeoxycholate [cytosol] -> ADP [cytosol] + H+ [cytosol] + Pi [cytosol] + tauroursodeoxycholate [extracellular]
   Genes: ABCB11 or ABCC3 or ABCC11
   Evidence: PMID 19498215
   Rhea 50073, 50072 Closed in the default model.

93. Tauroursodeoxycholic acid sulfotransferase, EC 2.8.2.14
   PAPS + tauroursodeoxycholate -> H+ + PAP + Tauroursodeoxycholic acid 3-sulfate  (cytosol)
   Genes: SULT2A1
   Evidence: PMID 16949895, 19131563, 25210150 Closed in the default model.

94. MAR10099
   taurine + omega-muricholoyl-CoA -> CoA + H+ + tauro-omega-muricholic acid  (cytosol)
   Evidence: PMID 12810727, 6884990

95. MAR10107
   taurine + hyocholoyl-CoA -> CoA + H+ + taurohyocholic acid  (cytosol)
   Evidence: PMID 12810727, 6884990

96. MAR10113
   taurine + dehydrocholoyl-CoA -> CoA + H+ + taurodehydrocholic acid  (cytosol)
   Evidence: PMID 12810727, 6884990

97. MAR10130
   taurine + ursodeoxycholoyl-CoA -> CoA + tauroursodeoxycholate  (cytosol) Closed in the default model.

98. 3-dehydrocholic acid formation, EC 1.14.13.97
   cholate + H+ + NADPH + O2 -> 2 H2O + NADP+ + 3-Dehydrocholic acid; 3oxo-7alpha,12alpha-Dihydroxy-5beta-cholan-24-oic acid  (cytosol)
   Genes: CYP3A4
   Evidence: PMID 15708356, 17263554 Closed in the default model.

99. UDP-Glucuronosyltransferase (UGT) cytosolic (cholic acid), EC 2.4.1.17
   cholate + UDP-glucuronate -> UDP + Cholic acid-24glucuronide, CA-24G  (cytosol)
   Genes: UGT2A1
   Evidence: PMID 10529008, 8244999, 21995321, 23756265 Closed in the default model.

100. Cholic acid sulfotransferase, EC 2.8.2.14
   cholate + PAPS -> H+ + PAP + Cholic acid 3-sulfate  (cytosol)
   Genes: SULT2A1
   Evidence: PMID 16949895, 19131563, 25210150 Closed in the default model.

101. MAR01673, EC 1.3.1.3, 1.3.99.6
   7alpha-hydroxycholest-4-en-3-one + H+ + NADPH -> 7alpha-hydroxy-5beta-cholestan-3-one + NADP+  (cytosol)
   Genes: AKR1D1
   Evidence: PMID 7508385
   Rhea 46641, 46640; KEGG R04817; MetaNetX MNXR109138, MNXR124222 Closed in the default model.

102. MAR01676, EC 1.1.1.213, 1.1.1.50
   7alpha-hydroxy-5beta-cholestan-3-one + H+ + NADPH -> 5beta-cholestane-3alpha,7alpha-diol + NADP+  (cytosol)
   Genes: AKR1C2 or AKR1C1 or AKR1C3 or AKR1C4
   Evidence: PMID 1554355, 1591235, 3459552
   KEGG R04819; MetaNetX MNXR105378, MNXR109140 Closed in the default model.

103. MAR01681, EC 1.14.13.15
   5beta-cholestane-3alpha,7alpha-diol + H+ + NADPH + O2 -> 5beta-cholestane-3alpha,7alpha,26-triol + H2O + NADP+  (cytosol)
   Genes: CYP27A1
   Evidence: PMID 1708392, 2019602, 9660774
   MetaNetX MNXR124746 Closed in the default model.

104. RE1826C, EC 1.1.1.1
   5beta-cholestane-3alpha,7alpha-diol + H+ + NADPH + O2 -> H2O + NADP+ + 5beta-cholestane-3alpha,7alpha,27-triol  (cytosol)
   Evidence: PMID 11454857
   MetaNetX MNXR103553 Closed in the default model.

105. RE1804C, EC 1.5.3.11
   NAD+ + 5beta-cholestane-3alpha,7alpha,27-triol -> 3alpha,7alpha-dihydroxy-5beta-cholestan-26-al + H+ + NADH  (cytosol)
   Evidence: PMID 9660774
   MetaNetX MNXR103540 Closed in the default model.

106. MAR01684, EC 1.1.1.1
   3alpha,7alpha-dihydroxy-5beta-cholestan-26-al + H+ + NADH -> 5beta-cholestane-3alpha,7alpha,26-triol + NAD+  (cytosol)
   Genes: ADHFE1 or ADH6 or ADH1A or ADH7 or ADH1B or ADH5 or ADH4 or ADH1C
   Evidence: PMID 5487878, 6338006, 6379302
   KEGG R04805; MetaNetX MNXR105375, MNXR109129 Closed in the default model.

107. MAR01692, EC 1.2.1.3
   3alpha,7alpha-dihydroxy-5beta-cholestan-26-al + H2O + NAD+ -> 3alpha,7alpha-dihydroxy-5beta-cholestanate + 2 H+ + NADH  (cytosol)
   Genes: ALDH3A2 or ALDH2 or ALDH1B1 or ALDH9A1 or ALDH7A1
   Evidence: PMID 11182138, 8155713, 9538213
   KEGG R04506; MetaNetX MNXR108934 Closed in the default model.

108. MAR01697, EC 6.2.1.28, 6.2.1.7
   3alpha,7alpha-dihydroxy-5beta-cholestanate + ATP + CoA -> 25(R)DHCA-CoA + AMP + PPi  (cytosol)
   Genes: SLC27A5 or SLC27A2
   Evidence: PMID 10479480, 10749848, 11980911
   KEGG R08738; MetaNetX MNXR124747

109. Propionyl Coenzyme A C2-Trimethyltridecanoyltransferase, EC 2.3.1.154
   25(R)DHCA-CoA + CoA + O2 -> chenodeoxycholoyl-CoA + H2O + propanoyl-CoA  (cytosol)
   Evidence: PMID 10706581
   MetaNetX MNXR103560 Closed in the default model.

110. MAR01718, EC 3.1.2.2
   chenodeoxycholoyl-CoA + H2O -> chenodiol + CoA + H+  (cytosol)
   Genes: ACOT7 or ACOT2 or BAAT or ACOT4 or ACOT1 or ACOT6
   Evidence: PMID 11673457, 11454857, 10944470, 10817395
   KEGG R03974; MetaNetX MNXR103559 Closed in the default model.

111. MAR01729, EC 2.8.2.14
   chenodiol + PAPS -> H+ + PAP + sulfochenodeoxycholate  (cytosol)
   Genes: SULT2A1

112. MAR01730, EC 3.1.6.2
   H2O + sulfochenodeoxycholate -> chenodiol + H+ + sulfate  (cytosol)
   Genes: STS
   Evidence: PMID 1606923, 10049998 Closed in the default model.

113. MAR01726, EC 6.2.1.7
   AMP + chenodeoxycholoyl-CoA + PPi -> ATP + chenodiol + CoA  (cytosol)
   Genes: SLC27A5 or SLC27A2
   Evidence: PMID 10749848, 10884298, 15026425, 438652, 6173037
   KEGG R08743; MetaNetX MNXR103559, MNXR105363 Closed in the default model.

114. RE1807C, EC 5.3.3.8
   3alpha,7alpha-dihydroxy-5beta-cholestan-26-al + H2O + NADP+ -> 3alpha,7alpha-dihydroxy-5beta-cholestanate + 2 H+ + NADPH  (cytosol)
   Evidence: PMID 9660774
   MetaNetX MNXR103542 Closed in the default model.

115. MAR01678, EC 1.1.1.50
   7alpha-hydroxy-5beta-cholestan-3-one + H+ + NADH -> 5beta-cholestane-3alpha,7alpha-diol + NAD+  (cytosol)
   Genes: AKR1C4
   Evidence: PMID 1554355, 1591235, 3459552
   KEGG R04818; MetaNetX MNXR109139, MNXR95668 Closed in the default model.

Subsystem: Bile acid biosynthesis